Acylglycerides metabolism in Homo sapiens
Subsystem of blankName (saracardoso/Metabolic_Models), a genome-scale metabolic model of Homo sapiens. It holds 21 reactions and 39 genes.

1. MAR00001, EC 3.1.1.34, 3.1.1.23
   chylomicron → chylomicron remnant + 77243 TAG-chylomicron pool  (extracellular)
   Genes: MGLL or ABHD12 or SDC1 or HSPG2 or ABHD6 or LPL or GPIHBP1
   Evidence: PMID 3942763, 1279089, 5057882, 8728311, 16200213 Closed in the default model.

2. MAR00002, EC 3.1.1.34
   H2O + TAG-chylomicron pool → 1,2-diacylglycerol-chylomicron pool + fatty acid-chylomicron pool  (extracellular)
   Genes: LPL
   KEGG R02250 Closed in the default model.

3. MAR00003, EC 3.1.1.3
   1,2-diacylglycerol-chylomicron pool + H2O → 1-acylglycerol-chylomicron pool + fatty acid-chylomicron pool  (extracellular)
   Genes: PNPLA4 or LIPE or PNPLA3 or LIPG or AADAC or DAGLA or DAGLB or LIPC or CEL or PNLIP or PNPLA2 or LIPF or PNLIPRP1 or PNLIPRP3 or PNLIPRP2
   Evidence: PMID 11040182, 1379598, 11812220, 15224187
   KEGG R02687 Closed in the default model.

4. MAR00005, EC 3.1.1.23
   1-acylglycerol-chylomicron pool + H2O → glycerol + fatty acid-chylomicron pool  (cytosol)
   Genes: MGLL or ABHD12 or ABHD6
   Evidence: PMID 2318975, 15272052, 8526865, 889853, 9341166
   KEGG R01351 Closed in the default model.

5. MAR00449, EC 1.1.5.3
   FAD + sn-glycerol-3-phosphate → DHAP + FADH2  (mitochondria)
   Genes: GPD2
   Evidence: PMID 7821823, 8687421, 8163052
   KEGG R00848; MetaNetX MNXR99875

6. MAR00668, EC 3.1.1.3
   1,2-diacylglycerol-LD-PI pool + H2O → 1-acylglycerol-LD-PI pool + H+ + fatty acid pool  (cytosol)
   Genes: PNPLA4 or LIPE or PNPLA3 or LIPG or AADAC or DAGLA or DAGLB or LIPC or CEL or PNLIP or PNPLA2 or LIPF or PNLIPRP1 or PNLIPRP3 or PNLIPRP2
   Evidence: PMID 11812220, 15224187
   KEGG R02687

7. MAR00683, EC 3.1.1.23
   1-acylglycerol-LD-PI pool + H2O → glycerol + H+ + fatty acid pool  (cytosol)
   Genes: MGLL or ABHD12 or ABHD6
   Evidence: PMID 15272052, 8526865, 889853, 9341166
   KEGG R01351 Closed in the default model.

8. MAR00669, EC 3.1.1.3
   1,2-diacylglycerol-LD-PC pool + H2O → 1-acylglycerol-LD-PC pool + H+ + fatty acid pool  (cytosol)
   Genes: PNPLA4 or LIPE or PNPLA3 or LIPG or AADAC or DAGLA or DAGLB or LIPC or CEL or PNLIP or PNPLA2 or LIPF or PNLIPRP1 or PNLIPRP3 or PNLIPRP2
   Evidence: PMID 11812220, 15224187
   KEGG R02687

9. MAR00680, EC 3.1.1.23
   1-acylglycerol-LD-PC pool + H2O → glycerol + H+ + fatty acid pool  (cytosol)
   Genes: MGLL or ABHD12 or ABHD6
   Evidence: PMID 15272052, 8526865, 889853, 9341166
   KEGG R01351 Closed in the default model.

10. MAR00670, EC 3.1.1.3
   1,2-diacylglycerol-LD-PE pool + H2O → 1-acylglycerol-LD-PE pool + H+ + fatty acid pool  (cytosol)
   Genes: PNPLA4 or LIPE or PNPLA3 or LIPG or AADAC or DAGLA or DAGLB or LIPC or CEL or PNLIP or PNPLA2 or LIPF or PNLIPRP1 or PNLIPRP3 or PNLIPRP2
   Evidence: PMID 11812220, 15224187
   KEGG R02687

11. MAR00681, EC 3.1.1.23
   1-acylglycerol-LD-PE pool + H2O → glycerol + H+ + fatty acid pool  (cytosol)
   Genes: MGLL or ABHD12 or ABHD6
   Evidence: PMID 15272052, 8526865, 889853, 9341166
   KEGG R01351 Closed in the default model.

12. MAR00671, EC 3.1.1.3
   1,2-diacylglycerol-LD-PS pool + H2O → 1-acylglycerol-LD-PS pool + H+ + fatty acid pool  (cytosol)
   Genes: PNPLA4 or LIPE or PNPLA3 or LIPG or AADAC or DAGLA or DAGLB or LIPC or CEL or PNLIP or PNPLA2 or LIPF or PNLIPRP1 or PNLIPRP3 or PNLIPRP2
   Evidence: PMID 11812220, 15224187
   KEGG R02687

13. MAR00682, EC 3.1.1.23
   1-acylglycerol-LD-PS pool + H2O → glycerol + H+ + fatty acid pool  (cytosol)
   Genes: MGLL or ABHD12 or ABHD6
   Evidence: PMID 15272052, 8526865, 889853, 9341166
   KEGG R01351 Closed in the default model.

14. MAR00672, EC 3.1.1.3
   1,2-diacylglycerol-LD-SM pool + H2O → 1-acylglycerol-LD-SM pool + H+ + fatty acid pool  (cytosol)
   Genes: PNPLA4 or LIPE or PNPLA3 or LIPG or AADAC or DAGLA or DAGLB or LIPC or CEL or PNLIP or PNPLA2 or LIPF or PNLIPRP1 or PNLIPRP3 or PNLIPRP2
   Evidence: PMID 11812220, 15224187
   KEGG R02687

15. MAR00684, EC 3.1.1.23
   1-acylglycerol-LD-SM pool + H2O → glycerol + H+ + fatty acid pool  (cytosol)
   Genes: MGLL or ABHD12 or ABHD6
   Evidence: PMID 15272052, 8526865, 889853, 9341166
   KEGG R01351 Closed in the default model.

16. MAR07588, EC 2.3.1.42
   DHAP + acyl-CoA pool → acylglycerone-phosphate + CoA  (cytosol)
   Genes: GNPAT
   KEGG R01013; MetaNetX MNXR97362

17. MAR00604, EC 2.7.1.107
   1,2-diacylglycerol-LD-TAG pool + ATP → ADP + H+ + phosphatidate-LD-TAG pool  (cytosol)
   Genes: DGKG or DGKA or DGKD or DGKH or DGKB or DGKQ or DGKZ or DGKE or DGKI or DGKK
   KEGG R02240 Closed in the default model.

18. MAR00605, EC 2.3.1.20, 2.3.1.22
   1,2-diacylglycerol-LD-TAG pool + acyl-CoA pool → CoA + TAG-LD pool  (cytosol)
   Genes: DGAT2 or MOGAT3 or MOGAT1 or MOGAT2 or DGAT1
   Evidence: PMID 9789033
   KEGG R02251 Closed in the default model.

19. MAR00665, EC 3.1.1.3
   H2O + TAG-LD pool → 1,2-diacylglycerol-LD-TAG pool + H+ + fatty acid pool  (cytosol)
   Genes: PNPLA4 or LIPE or PNPLA3 or LIPG or AADAC or DAGLA or DAGLB or LIPC or CEL or PNLIP or PNPLA2 or LIPF or PNLIPRP1 or PNLIPRP3 or PNLIPRP2
   Evidence: PMID 11812220, 15224187
   KEGG R02250 Closed in the default model.

20. MAR00667, EC 3.1.1.3
   1,2-diacylglycerol-LD-TAG pool + H2O → 1-acylglycerol-LD-TG1 pool + H+ + fatty acid pool  (cytosol)
   Genes: PNPLA4 or LIPE or PNPLA3 or LIPG or AADAC or DAGLA or DAGLB or LIPC or CEL or PNLIP or PNPLA2 or LIPF or PNLIPRP1 or PNLIPRP3 or PNLIPRP2
   Evidence: PMID 11812220, 15224187
   KEGG R02687

21. MAR00679, EC 3.1.1.23
   1-acylglycerol-LD-TG1 pool + H2O → glycerol + H+ + fatty acid pool  (cytosol)
   Genes: MGLL or ABHD12 or ABHD6
   Evidence: PMID 15272052, 8526865, 889853, 9341166
   KEGG R01351 Closed in the default model.